Vitamin B12 metabolism in Parabacteroides nov ERR1203954
Subsystem of AGORA2 Parabacteroides nov ERR1203954, a genome-scale metabolic model of Parabacteroides nov ERR1203954, version 2.01. It holds 21 reactions and 12 genes.
Reactions are grouped by the subsystem they have in other AGORA2 strains.

- Adenosyl cobyrinate diamide + 4 ATP + 4 L-glutamine + 4 H2O => adenosyl-cobyric acid + 4 ADP + 4 L-glutamate + 4 H+ + 4 phosphate in the cytoplasm. adenosylcobyric acid synthase (glutamine-hydrolysing) (EC 6.3.5.10), encoded by ERR1203954.contigs.RAST.CDS.3911. MetaNetX MNXR81554.
- adenosyl-cobyric acid + 1-Aminopropan-2-ol + ATP => Adenosyl cobinamide + ADP + H+ + phosphate in the cytoplasm. adenosylcobinamide-phosphate synthase (EC 6.3.1.10), encoded by ERR1203954.contigs.RAST.CDS.1274. MetaNetX MNXR81553.
- Adenosyl cobinamide + ATP => Adenosyl cobinamide phosphate + ADP + H+ in the cytoplasm. Adenosyl cobinamide kinase (EC 2.7.1.156), encoded by ERR1203954.contigs.RAST.CDS.1272. MetaNetX MNXR81559.
- Adenosyl cobinamide phosphate + GTP + H+ => Adenosine-GDP-cobinamide + Diphosphate in the cytoplasm. Adenosyl cobinamide phosphate guanyltransferase (EC 2.7.1.156), encoded by ERR1203954.contigs.RAST.CDS.1272. MetaNetX MNXR356.
- Adenosine-GDP-cobinamide + N1-(alpha-D-ribosyl)-5,6-dimethylbenzimidazole => Adenosylcobalamin + GMP + H+ in the cytoplasm. Adenosylcobalamin 5-phosphate synthase (EC 3.1.3.73), encoded by ERR1203954.contigs.RAST.CDS.1270. MetaNetX MNXR81563.
- Adenosyl cobinamide + GTP => Adenosyl cobinamide phosphate + GDP + H+ in the cytoplasm. Adenosyl cobinamide kinase (GTP) (EC 2.7.1.156), encoded by ERR1203954.contigs.RAST.CDS.1272. MetaNetX MNXR85460.
- ATP + Cobinamide + H+ <=> Adenosyl cobinamide + triphosphate(5-) in the cytoplasm. Cobinamide adenyltransferase (EC 2.5.1.17), no gene assigned. MetaNetX MNXR81868.
- adenosyl-cobyric acid + D-1-Aminopropan-2-ol O-phosphate + ATP => Adenosyl cobinamide phosphate + ADP + H+ + phosphate in the cytoplasm. adenosylcobinamide-phosphate synthase (EC 6.3.1.10), encoded by ERR1203954.contigs.RAST.CDS.1274. MetaNetX MNXR469.
- cobalt-precorrin 8 <=> Cobyrinate in the cytoplasm. precorrin-8X methylmutase (EC 5.4.1.2), encoded by ERR1203954.contigs.RAST.CDS.4409. MetaNetX MNXR82041.
- 2 S-Adenosyl-L-methionine + Coproporphyrinogen III => 2 CO2 + 2 5-Deoxyadenosine + 2 L-methionine + Protoporphyrinogen IX in the cytoplasm. Oxygen Independent coproporphyrinogen-III oxidase (EC 1.3.99.22), no gene assigned. MetaNetX MNXR1273.
- S-Adenosyl-L-methionine + Precorrin 3B => S-Adenosyl-L-homocysteine + 3 H+ + Precorrin 4 in the cytoplasm. precorrin-3B C17-methyltransferase (EC 2.1.1.131), encoded by ERR1203954.contigs.RAST.CDS.4409. MetaNetX MNXR4114.
- S-Adenosyl-L-methionine + Precorrin 4 => S-Adenosyl-L-homocysteine + H+ + Precorrin 5 in the cytoplasm. precorrin-4 C11-methyltransferase (EC 2.1.1.133), encoded by ERR1203954.contigs.RAST.CDS.4407. MetaNetX MNXR4113.
- S-Adenosyl-L-methionine + dihydrosirohydrochlorin => S-Adenosyl-L-homocysteine + H+ + Precorrin 3 A in the cytoplasm. precorrin-2 C20-methyltransferase (EC 2.1.1.130), encoded by ERR1203954.contigs.RAST.CDS.1573. MetaNetX MNXR4115.
- H+ + Precorrin 8 => Hydrogenobyrinate in the cytoplasm. precorrin-8X methylmutase (EC 5.4.1.2), encoded by ERR1203954.contigs.RAST.CDS.4409. MetaNetX MNXR83577.
- N1-(5-Phospho-alpha-D-ribosyl)-5,6-dimethylbenzimidazole + H2O => phosphate + N1-(alpha-D-ribosyl)-5,6-dimethylbenzimidazole in the cytoplasm. alpha-ribazole 5-phosphate phosphatase (EC 3.1.3.-), encoded by ERR1203954.contigs.RAST.CDS.1269. MetaNetX MNXR4671.
- Co2+ + sirohydrochlorin => cobalt-precorrin 2 + H+ in the cytoplasm. sirohydrochlorin cobaltochelatase, irreversible (EC 4.99.1.3), encoded by ERR1203954.contigs.RAST.CDS.2257 or ERR1203954.contigs.RAST.CDS.2256 or ERR1203954.contigs.RAST.CDS.4412. MetaNetX MNXR85382.
- S-Adenosyl-L-methionine + cobalt-precorrin 2 => S-Adenosyl-L-homocysteine + cobalt-precorrin 3 + H+ in the cytoplasm. precorrin-2 C20-methyltransferase (EC 2.1.1.130), encoded by ERR1203954.contigs.RAST.CDS.1573. MetaNetX MNXR82029.
- S-Adenosyl-L-methionine + cobalt-precorrin 3 => S-Adenosyl-L-homocysteine + cobalt-precorrin 4 in the cytoplasm. precorrin-3B C17-methyltransferase (EC 2.1.1.131), encoded by ERR1203954.contigs.RAST.CDS.4409. MetaNetX MNXR68567.
- S-Adenosyl-L-methionine + cobalt-precorrin 4 => S-Adenosyl-L-homocysteine + cobalt-precorrin 5 + H+ in the cytoplasm. precorrin-4 C11-methyltransferase (EC 2.1.1.133), encoded by ERR1203954.contigs.RAST.CDS.4407. MetaNetX MNXR68568.
- Fe2+ + sirohydrochlorin => 3 H+ + Siroheme in the cytoplasm. sirohydrochlorin ferrochelatase (EC 2.1.1.107, 1.3.1.76, 4.99.1.4), encoded by ERR1203954.contigs.RAST.CDS.4412 or ERR1203954.contigs.RAST.CDS.2257. MetaNetX MNXR69900.
- H+ + L-Threonine O-3-phosphate => D-1-Aminopropan-2-ol O-phosphate + CO2 in the cytoplasm. threonine-phosphate decarboxylase (EC 4.1.1.81), encoded by ERR1203954.contigs.RAST.CDS.1672. MetaNetX MNXR5061.

Genes: ERR1203954.contigs.RAST.CDS.1272, ERR1203954.contigs.RAST.CDS.1274, ERR1203954.contigs.RAST.CDS.3911, ERR1203954.contigs.RAST.CDS.1270, ERR1203954.contigs.RAST.CDS.1573, ERR1203954.contigs.RAST.CDS.4409, ERR1203954.contigs.RAST.CDS.4407, ERR1203954.contigs.RAST.CDS.1269, ERR1203954.contigs.RAST.CDS.2257, ERR1203954.contigs.RAST.CDS.2256, ERR1203954.contigs.RAST.CDS.4412, ERR1203954.contigs.RAST.CDS.1672